Pathway: Metabolic pathways - Bradyrhizobium elkanii (part 4 of 10)
KEGG pathway bel01100
Organism: Bradyrhizobium elkanii (Prokaryotes > Bacteria > Alphaproteobacteria > Bradyrhizobium)
The steps and any description are KEGG's general ones. This genome's genes are matched to them by orthology.

Assimilatory nitrate reduction, nitrate => ammonia (module M00531, complete in this genome):
Step 2: Nitrite <=> Ammonia. Ammonia + 3 NAD+ + 2 H2O <=> Nitrite + 3 NADH + 3 H+ (R00787, EC 1.7.1.4). Catalysed by nitrite reductase [NAD(P)H] small subunit: nirD (BE61_46510); nitrite reductase [NAD(P)H] large subunit: nirB (BE61_46500). Alternatively: Ammonia + 3 NADP+ + 2 H2O <=> Nitrite + 3 NADPH + 3 H+ (R00789, EC 1.7.1.4). Catalysed by nitrite reductase [NAD(P)H] small subunit: nirD; nitrite reductase [NAD(P)H] large subunit: nirB.

Pyruvate oxidation, pyruvate => acetyl-CoA (module M00307, complete in this genome):
Step 1: Pyruvate + Thiamin diphosphate => 2-(alpha-Hydroxyethyl)thiamine diphosphate. Pyruvate + Thiamin diphosphate <=> 2-(alpha-Hydroxyethyl)thiamine diphosphate + CO2 (R00014, EC 1.2.4.1, 2.2.1.6). Catalysed by pyruvate dehydrogenase E1 component subunit alpha: BE61_54900; pyruvate dehydrogenase E1 component subunit beta: BE61_54910; pyruvate dehydrogenase E1 component: BE61_72090; acetolactate synthase I/II/III large subunit: BE61_32200, BE61_32920, ilvB, iivG, BE61_70740; acetolactate synthase I/III small subunit: ilvH.
Step 2: 2-(alpha-Hydroxyethyl)thiamine diphosphate + Enzyme N6-(lipoyl)lysine <=> [Dihydrolipoyllysine-residue acetyltransferase] S-acetyldihydrolipoyllysine + Thiamin diphosphate (R03270, EC 1.2.4.1). Catalysed by pyruvate dehydrogenase E1 component subunit alpha: BE61_54900; pyruvate dehydrogenase E1 component subunit beta: BE61_54910; pyruvate dehydrogenase E1 component: BE61_72090.
Step 3: [Dihydrolipoyllysine-residue acetyltransferase] S-acetyldihydrolipoyllysine => Acetyl-CoA + Enzyme N6-(dihydrolipoyl)lysine. Acetyl-CoA + Enzyme N6-(dihydrolipoyl)lysine <=> CoA + [Dihydrolipoyllysine-residue acetyltransferase] S-acetyldihydrolipoyllysine (R02569, EC 2.3.1.12). Catalysed by pyruvate dehydrogenase E2 component (dihydrolipoyllysine-residue acetyltransferase): aceF (BE61_54940).
- Alternative to steps 1-3: Pyruvate <=> Acetyl-CoA. Pyruvate + CoA + NAD+ <=> Acetyl-CoA + CO2 + NADH + H+ (R00209, EC 1.2.1.104). Catalysed by pyruvate dehydrogenase E1 component subunit alpha: BE61_54900; pyruvate dehydrogenase E1 component subunit beta: BE61_54910; pyruvate dehydrogenase E1 component: BE61_72090; dihydrolipoyl dehydrogenase: lpdA, BE61_54970; pyruvate dehydrogenase E2 component (dihydrolipoyllysine-residue acetyltransferase): aceF. Alternatively: 2 Reduced ferredoxin + Acetyl-CoA + CO2 + 2 H+ <=> 2 Oxidized ferredoxin + Pyruvate + CoA (R01196, EC 1.2.7.11). Catalysed by 2-oxoglutarate/2-oxoacid ferredoxin oxidoreductase subunit alpha: korA; 2-oxoglutarate/2-oxoacid ferredoxin oxidoreductase subunit beta: korB.
Step 4: Enzyme N6-(dihydrolipoyl)lysine <=> Enzyme N6-(lipoyl)lysine. Reaction R07618 (lpdA, BE61_54970), as in step 6 of module M00009.

Phosphatidylcholine (PC) biosynthesis, PE => PC (module M00091, complete in this genome):
Step 1: Phosphatidylethanolamine <=> Phosphatidyl-N-methylethanolamine. S-Adenosyl-L-methionine + Phosphatidylethanolamine <=> S-Adenosyl-L-homocysteine + Phosphatidyl-N-methylethanolamine (R02056, EC 2.1.1.17). Catalysed by phosphatidylethanolamine/phosphatidyl-N-methylethanolamine N-methyltransferase: BE61_05100, pmtA (BE61_08260), BE61_25380, BE61_35670, BE61_54760.
Step 2: Phosphatidyl-N-methylethanolamine <=> Phosphatidyl-N-dimethylethanolamine. S-Adenosyl-L-methionine + Phosphatidyl-N-methylethanolamine <=> S-Adenosyl-L-homocysteine + Phosphatidyl-N-dimethylethanolamine (R03424, EC 2.1.1.71). Catalysed by phosphatidylethanolamine/phosphatidyl-N-methylethanolamine N-methyltransferase: BE61_05100, pmtA, BE61_25380, BE61_35670, BE61_54760.
Step 3: Phosphatidyl-N-dimethylethanolamine <=> Phosphatidylcholine. S-Adenosyl-L-methionine + Phosphatidyl-N-dimethylethanolamine <=> S-Adenosyl-L-homocysteine + Phosphatidylcholine (R01320, EC 2.1.1.71). Catalysed by phosphatidylethanolamine/phosphatidyl-N-methylethanolamine N-methyltransferase: BE61_05100, pmtA, BE61_25380, BE61_35670, BE61_54760.

Phosphatidylethanolamine (PE) biosynthesis, PA => PS => PE (module M00093, complete in this genome):
Step 1: Phosphatidate <=> CDP-diacylglycerol. CTP + Phosphatidate <=> Diphosphate + CDP-diacylglycerol (R01799, EC 2.7.7.41). Catalysed by phosphatidate cytidylyltransferase: cdsA (BE61_54240).
Step 2: CDP-diacylglycerol <=> Phosphatidylserine. CDP-diacylglycerol + L-Serine <=> CMP + Phosphatidylserine (R01800, EC 2.7.8.8). Catalysed by CDP-diacylglycerol---serine O-phosphatidyltransferase: BE61_01730, pssA (BE61_64110).
Step 3: Phosphatidylserine <=> Phosphatidylethanolamine. Phosphatidylserine <=> Phosphatidylethanolamine + CO2 (R02055, EC 4.1.1.65). Catalysed by phosphatidylserine decarboxylase: BE61_35700, BE61_64120.

Arginine biosynthesis, ornithine => arginine (module M00844, complete in this genome):
Step 1: Carbamoyl phosphate + L-Ornithine <=> L-Citrulline. Carbamoyl phosphate + L-Ornithine <=> Orthophosphate + L-Citrulline (R01398, EC 2.1.3.3). Catalysed by ornithine carbamoyltransferase: argF (BE61_90110).
Step 2: L-Citrulline + L-Aspartate <=> N-(L-Arginino)succinate. ATP + L-Citrulline + L-Aspartate <=> AMP + Diphosphate + N-(L-Arginino)succinate (R01954, EC 6.3.4.5). Catalysed by argininosuccinate synthase: argG (BE61_06430).
Step 3: N-(L-Arginino)succinate <=> L-Arginine + Fumarate. N-(L-Arginino)succinate <=> Fumarate + L-Arginine (R01086, EC 4.3.2.1). Catalysed by argininosuccinate lyase: argH (BE61_18020).

Cysteine biosynthesis, serine => cysteine (module M00021, complete in this genome):
Step 1: L-Serine <=> O-Acetyl-L-serine. L-Serine + Acetyl-CoA <=> O-Acetyl-L-serine + CoA (R00586, EC 2.3.1.30). Catalysed by serine O-acetyltransferase: BE61_27950, cysE (BE61_44330), cysE (BE61_85980).
Step 2: O-Acetyl-L-serine + Hydrogen sulfide <=> L-Cysteine. O-Acetyl-L-serine + Hydrogen sulfide <=> L-Cysteine + Acetate (R00897, EC 2.5.1.47). Catalysed by cysteine synthase: BE61_55490, cysK (BE61_57890).

Polyamine biosynthesis, arginine => ornithine => putrescine (module M00134, complete in this genome):
Step 1: L-Arginine <=> L-Ornithine. L-Arginine + H2O <=> L-Ornithine + Urea (R00551, EC 3.5.3.1). Catalysed by arginase: BE61_90800.
Step 2: L-Ornithine <=> Putrescine. L-Ornithine <=> Putrescine + CO2 (R00670, EC 4.1.1.17). Catalysed by ornithine decarboxylase: BE61_44880, speF (BE61_85790).

Glutathione biosynthesis, glutamate => glutathione (module M00118, complete in this genome):
Step 1: L-Glutamate <=> gamma-L-Glutamyl-L-cysteine. ATP + L-Glutamate + L-Cysteine <=> ADP + Orthophosphate + gamma-L-Glutamyl-L-cysteine (R00894, EC 6.3.2.2). Catalysed by glutamate---cysteine ligase: BE61_15300.
Step 2: gamma-L-Glutamyl-L-cysteine <=> Glutathione. ATP + gamma-L-Glutamyl-L-cysteine + Glycine <=> ADP + Orthophosphate + Glutathione (R00497, EC 6.3.2.3). Catalysed by glutathione synthase: gshB (BE61_08110).

CAM (Crassulacean acid metabolism), light (module M00169, complete in this genome):
Step 1: (S)-Malate <=> Pyruvate + CO2. (S)-Malate + NADP+ <=> Pyruvate + CO2 + NADPH + H+ (R00216, EC 1.1.1.40). Catalysed by malate dehydrogenase (oxaloacetate-decarboxylating)(NADP+): dme (BE61_61010).
Step 2: Pyruvate <=> Phosphoenolpyruvate. ATP + Pyruvate + Orthophosphate <=> AMP + Phosphoenolpyruvate + Diphosphate (R00206, EC 2.7.9.1). Catalysed by pyruvate, orthophosphate dikinase: ppdK (BE61_35220).

Proline degradation, proline => glutamate (module M00970, complete in this genome):
Step 1: L-Proline <=> (S)-1-Pyrroline-5-carboxylate. L-Proline + Quinone <=> (S)-1-Pyrroline-5-carboxylate + Hydroquinone (R01253, EC 1.5.5.2). Catalysed by RHH-type transcriptional regulator, proline utilization regulon repressor / proline dehydrogenase / delta 1-pyrroline-5-carboxylate dehydrogenase: putA (BE61_32390).
Step 2: (S)-1-Pyrroline-5-carboxylate <=> L-Glutamate 5-semialdehyde. L-Glutamate 5-semialdehyde <=> (S)-1-Pyrroline-5-carboxylate + H2O (R03314). Non-enzymatic.
Step 3: L-Glutamate 5-semialdehyde <=> L-Glutamate. L-Glutamate 5-semialdehyde + NADP+ + H2O <=> L-Glutamate + NADPH + H+ (R13148, EC 1.2.1.88). Catalysed by RHH-type transcriptional regulator, proline utilization regulon repressor / proline dehydrogenase / delta 1-pyrroline-5-carboxylate dehydrogenase: putA.

UDP-GlcA/GalA biosynthesis, UDP-Glc => UDP-GlcA => UDP-GalA (module M00999, complete in this genome):
Step 1: UDP-glucose <=> UDP-glucuronate. UDP-glucose + H2O + 2 NAD+ <=> UDP-glucuronate + 2 NADH + 2 H+ (R00286, EC 1.1.1.22). Catalysed by UDPglucose 6-dehydrogenase: ugd (BE61_68860).
Step 2: UDP-glucuronate <=> UDP-D-galacturonate (R01385, EC 5.1.3.6). Catalysed by UDP-glucuronate 4-epimerase: lspL (BE61_40450), lspL (BE61_69300).

3-Hydroxypropionate bi-cycle (module M00376, partly present):
Step 1: Acetyl-CoA <=> Malonyl-CoA. Reaction R00742 (accC, accA, accD, accB, mccA), as in step 1 of module M00082.
Step 2: Malonyl-CoA <=> 3-Oxopropanoate. Reaction R00740. No gene is listed for this step.
Step 3: 3-Oxopropanoate <=> 3-Hydroxypropanoate. Reaction R09289. No gene is listed for this step.
Step 4: 3-Hydroxypropanoate <=> 3-Hydroxypropionyl-CoA. Reaction R09286. No gene is listed for this step.
Step 5: 3-Hydroxypropionyl-CoA <=> Propenoyl-CoA. 3-Hydroxypropionyl-CoA <=> Propenoyl-CoA + H2O (R03045, EC 4.2.1.17). Catalysed by enoyl-CoA hydratase: fadB; 3-hydroxyacyl-CoA dehydrogenase / enoyl-CoA hydratase / 3-hydroxybutyryl-CoA epimerase: fadB, fadJ.
Step 6: Propenoyl-CoA <=> Propanoyl-CoA. Propanoyl-CoA + NADP+ <=> Propenoyl-CoA + NADPH + H+ (R00919, EC 1.3.1.-). Catalysed by acrylyl-CoA reductase (NADPH): BE61_35250.
Step 7: Propanoyl-CoA <=> (S)-Methylmalonyl-CoA. Reaction R01859 (pccA, pccB, BE61_47580, mccA), as in step 1 of module M00741.
Step 8: (S)-Methylmalonyl-CoA <=> (R)-Methylmalonyl-CoA. Reaction R02765 (BE61_53980), as in step 2 of module M00741.
Step 9: (R)-Methylmalonyl-CoA <=> Succinyl-CoA. Reaction R00833 (mutA), as in step 3 of module M00741.
Step 10: Succinyl-CoA <=> Succinate. Reaction R00406. No gene is listed for this step.
Step 11: Succinate <=> Fumarate. Reaction R02164 (sdhA, sdhB, sdhC, sdhD), as in step 8 of module M00009.
Step 12: Fumarate <=> (S)-Malate. Reaction R01082 (BE61_42150, fumC), as in step 9 of module M00009.
Step 13: (S)-Malate <=> L-Malyl-CoA. Reaction R00406. No gene is listed for this step.
Step 14: L-Malyl-CoA <=> Acetyl-CoA + Glyoxylate. Reaction R00473 (citE), as in step 5 of module M00012.
Step 15: From the product of step 6: Propanoyl-CoA <=> L-erythro-3-Methylmalyl-CoA. Propanoyl-CoA + Glyoxylate <=> L-erythro-3-Methylmalyl-CoA (R00934, EC 4.1.3.24). Catalysed by malyl-CoA/(S)-citramalyl-CoA lyase: citE.
Step 16: L-erythro-3-Methylmalyl-CoA <=> 2-Methylfumaryl-CoA. Reaction R05076. No gene is listed for this step.
Step 17: 2-Methylfumaryl-CoA <=> 3-Methylfumaryl-CoA. Reaction R09283. No gene is listed for this step.
Step 18: 3-Methylfumaryl-CoA <=> (3S)-Citramalyl-CoA. 3-Methylfumaryl-CoA + H2O <=> (3S)-Citramalyl-CoA (R09282, EC 4.2.1.153). Catalysed by 3-methylfumaryl-CoA hydratase: BE61_32670.
Step 19: (3S)-Citramalyl-CoA <=> Acetyl-CoA + Pyruvate (R00237, EC 4.1.3.25). Catalysed by malyl-CoA/(S)-citramalyl-CoA lyase: citE.

Reductive citrate cycle (Arnon-Buchanan cycle) (module M00173, partly present):
Step 1: Acetyl-CoA <=> Pyruvate. Reaction R01196 (korA, korB), as in the alternative to steps 1-3 of module M00307.
Step 2: Pyruvate <=> Phosphoenolpyruvate. ATP + Pyruvate + H2O <=> AMP + Phosphoenolpyruvate + Orthophosphate (R00199, EC 2.7.9.2). Catalysed by pyruvate, water dikinase: BE61_84850. Alternatively: Reaction R00206 (ppdK), as in step 2 of module M00169.
Step 3: Phosphoenolpyruvate <=> Oxaloacetate. Orthophosphate + Oxaloacetate <=> H2O + Phosphoenolpyruvate + CO2 (R00345, EC 4.1.1.31). Catalysed by phosphoenolpyruvate carboxylase: ppc (BE61_70890).
Step 4: Oxaloacetate <=> (S)-Malate. Reaction R00342 (mdh), as in step 10 of module M00009.
Step 5: (S)-Malate <=> Fumarate. Reaction R01082 (BE61_42150, fumC), as in step 9 of module M00009.
Step 6: Fumarate <=> Succinate. Reaction R02164 (sdhA, sdhB, sdhC, sdhD), as in step 8 of module M00009.
Step 7: Succinate <=> Succinyl-CoA. Reaction R00405 (sucD, sucC), as in step 7 of module M00009.
Step 8: Succinyl-CoA <=> 2-Oxoglutarate. Reaction R01197 (korA, korB), as in the alternative to steps 4-5 of module M00009.
Step 9: 2-Oxoglutarate <=> Isocitrate. Reaction R00267 (icdA), as in step 3 of module M00009.
Step 10: Isocitrate <=> cis-Aconitate. Reaction R01900 (acnA), as in step 2 of module M00009.
Step 11: cis-Aconitate <=> Citrate. Reaction R01325 (acnA), as in step 2 of module M00009.
Step 12: Citrate <=> (3S)-Citryl-CoA. Reaction R01322. No gene is listed for this step.
Step 13: (3S)-Citryl-CoA <=> Oxaloacetate + Acetyl-CoA. Reaction R00354. No gene is listed for this step.

Cobalamin biosynthesis, anaerobic, uroporphyrinogen III => sirohydrochlorin => cobyrinate a,c-diamide (module M00924, partly present):
Step 1: Uroporphyrinogen III <=> Precorrin 2. Reaction R03194 (BE61_89170, cobA), as in step 1 of module M00925.
Step 2: Precorrin 2 <=> Sirohydrochlorin. Precorrin 2 + NAD+ <=> Sirohydrochlorin + NADH + H+ (R03947, EC 1.3.1.76). Catalysed by uroporphyrin-III C-methyltransferase / precorrin-2 dehydrogenase / sirohydrochlorin ferrochelatase: BE61_89170.
Step 3: Sirohydrochlorin <=> Cobalt-sirohydrochlorin. Reaction R05807. No gene is listed for this step.
Step 4: Cobalt-sirohydrochlorin <=> Cobalt-factor III. Cobalt-sirohydrochlorin + S-Adenosyl-L-methionine <=> Cobalt-factor III + S-Adenosyl-L-homocysteine (R05808, EC 2.1.1.151). Catalysed by precorrin-2/cobalt-factor-2 C20-methyltransferase: cobI.
Step 5: Cobalt-factor III <=> Cobalt-precorrin 4. S-Adenosyl-L-methionine + Cobalt-factor III + Reduced acceptor <=> S-Adenosyl-L-homocysteine + Cobalt-precorrin 4 + Acceptor (R11580, EC 2.1.1.272). Catalysed by precorrin-3B C17-methyltransferase / cobalt-factor III methyltransferase: cobJ.
Step 6: Cobalt-precorrin 4 <=> Cobalt-precorrin 5A. Cobalt-precorrin 4 + S-Adenosyl-L-methionine <=> Cobalt-precorrin 5A + S-Adenosyl-L-homocysteine (R05810, EC 2.1.1.271). Catalysed by precorrin-4/cobalt-precorrin-4 C11-methyltransferase: cobM.
Step 7: Cobalt-precorrin 5A <=> Cobalt-precorrin 5B. Cobalt-precorrin 5A + H2O <=> Cobalt-precorrin 5B + Acetaldehyde (R07772, EC 3.7.1.12). Catalysed by cobalt-precorrin 5A hydrolase: cobE (BE61_67510).
Step 8: Cobalt-precorrin 5B <=> Cobalt-precorrin 6. Reaction R07773. No gene is listed for this step.
Step 9: Cobalt-precorrin 6 <=> Cobalt-dihydro-precorrin 6. Cobalt-precorrin 6 + NADH + H+ <=> Cobalt-dihydro-precorrin 6 + NAD+ (R05812, EC 1.3.1.106). Catalysed by precorrin-6A/cobalt-precorrin-6A reductase: cobK.
Step 10: Cobalt-dihydro-precorrin 6 <=> Cobalt-precorrin 7. Cobalt-dihydro-precorrin 6 + S-Adenosyl-L-methionine <=> Cobalt-precorrin 7 + S-Adenosyl-L-homocysteine + CO2 (R07774, EC 2.1.1.196). Catalysed by precorrin-6B C5,15-methyltransferase / cobalt-precorrin-6B C5,C15-methyltransferase: cobL.
Step 11: Cobalt-precorrin 7 <=> Cobalt-precorrin 8. Cobalt-precorrin 7 + S-Adenosyl-L-methionine <=> Cobalt-precorrin 8 + S-Adenosyl-L-homocysteine (R07775, EC 2.1.1.289). Catalysed by precorrin-6B C5,15-methyltransferase / cobalt-precorrin-6B C5,C15-methyltransferase: cobL.
Step 12: Cobalt-precorrin 8 <=> Cobyrinate (R05814, EC 5.4.99.60). Catalysed by precorrin-8X/cobalt-precorrin-8 methylmutase: cobH.
Step 13: Cobyrinate <=> Cob(II)yrinate a,c diamide. Cobyrinate + 2 L-Glutamine + 2 ATP + 2 H2O <=> Cob(II)yrinate a,c diamide + 2 L-Glutamate + 2 ADP + 2 Orthophosphate (R05815, EC 6.3.5.11). Catalysed by cobyrinic acid a,c-diamide synthase: cobB.

Heme biosynthesis, plants and bacteria, glutamate => heme (module M00121, partly present):
Step 1: L-Glutamate <=> L-Glutamyl-tRNA(Glu). tRNA(Glu) + L-Glutamate + ATP <=> L-Glutamyl-tRNA(Glu) + Diphosphate + AMP (R05578, EC 6.1.1.17). Catalysed by glutamyl-tRNA synthetase: gltX (BE61_54380).
Step 2: L-Glutamyl-tRNA(Glu) <=> (S)-4-Amino-5-oxopentanoate. Reaction R04109. No gene is listed for this step.
Step 3: (S)-4-Amino-5-oxopentanoate <=> 5-Aminolevulinate. 5-Aminolevulinate <=> (S)-4-Amino-5-oxopentanoate (R02272, EC 5.4.3.8). Catalysed by glutamate-1-semialdehyde 2,1-aminomutase: BE61_35690, BE61_66830.
Step 4: 5-Aminolevulinate <=> Porphobilinogen. 2 5-Aminolevulinate <=> Porphobilinogen + 2 H2O (R00036, EC 4.2.1.24). Catalysed by porphobilinogen synthase: hemB (BE61_50730).
Step 5: Porphobilinogen <=> Hydroxymethylbilane. 4 Porphobilinogen + H2O <=> Hydroxymethylbilane + 4 Ammonia (R00084, EC 2.5.1.61). Catalysed by hydroxymethylbilane synthase: hemC (BE61_75310).
Step 6: Hydroxymethylbilane <=> Uroporphyrinogen III. Hydroxymethylbilane <=> Uroporphyrinogen III + H2O (R03165, EC 4.2.1.75). Catalysed by uroporphyrinogen-III synthase: hemD (BE61_06980), BE61_40630.
Step 7: Uroporphyrinogen III <=> Coproporphyrinogen III. Uroporphyrinogen III <=> Coproporphyrinogen III + 4 CO2 (R03197, EC 4.1.1.37). Catalysed by uroporphyrinogen decarboxylase: hemE (BE61_29210).
Step 8: Coproporphyrinogen III <=> Protoporphyrinogen IX. Coproporphyrinogen III + Oxygen <=> Protoporphyrinogen IX + 2 CO2 + 2 H2O (R03220, EC 1.3.3.3). Catalysed by coproporphyrinogen III oxidase: hemF (BE61_29930). Alternatively: Coproporphyrinogen III + 2 S-Adenosyl-L-methionine <=> Protoporphyrinogen IX + 2 CO2 + 2 L-Methionine + 2 5'-Deoxyadenosine (R06895, EC 1.3.98.3). Catalysed by oxygen-independent coproporphyrinogen III oxidase: hemN (BE61_21480), hemN (BE61_23290), hemN (BE61_76990), hemN1 (BE61_78130).
Step 9: Protoporphyrinogen IX <=> Protoporphyrin. Protoporphyrinogen IX + 3 Acceptor <=> Protoporphyrin + 3 Reduced acceptor (R12605, EC 1.3.99.-). Catalysed by protoporphyrinogen IX oxidase: BE61_07760.
Step 10: Protoporphyrin <=> Heme. Protoporphyrin + Fe2+ <=> Heme + 2 H+ (R00310, EC 4.98.1.1). Catalysed by protoporphyrin/coproporphyrin ferrochelatase: hemH (BE61_85720).

Photorespiration (module M00532, partly present):
Step 1: D-Ribulose 1,5-bisphosphate <=> 2-Phosphoglycolate + 3-Phospho-D-glycerate. D-Ribulose 1,5-bisphosphate + Oxygen <=> 3-Phospho-D-glycerate + 2-Phosphoglycolate (R03140, EC 4.1.1.39). Catalysed by ribulose-bisphosphate carboxylase large chain: cbbL; ribulose-bisphosphate carboxylase small chain: cbbS.
Step 2: 2-Phosphoglycolate <=> Glycolate. 2-Phosphoglycolate + H2O <=> Glycolate + Orthophosphate (R01334, EC 3.1.3.18). Catalysed by phosphoglycolate phosphatase: BE61_35350, gph (BE61_64310), BE61_75920.
Step 3: Glycolate + Oxygen <=> Glyoxylate + Hydrogen peroxide (R00475, EC 1.1.3.15). Catalysed by glycolate dehydrogenase FAD-linked subunit: glcD (BE61_83640); glycolate dehydrogenase FAD-binding subunit: glcE (BE61_83580); glycolate dehydrogenase iron-sulfur subunit: glcF (BE61_83570).
Step 4: Hydrogen peroxide => Oxygen. 2 Hydrogen peroxide <=> Oxygen + 2 H2O (R00009, EC 1.11.1.6). Catalysed by catalase: BE61_28260.
Step 5: From the product of step 3: Glyoxylate + L-Glutamate <=> 2-Oxoglutarate + Glycine. Glycine + 2-Oxoglutarate <=> Glyoxylate + L-Glutamate (R00372, EC 2.6.1.44, 2.6.1.-). Catalysed by alanine-glyoxylate transaminase / serine-glyoxylate transaminase / serine-pyruvate transaminase: BE61_04840, BE61_39880, BE61_39900; 2-aminoadipate transaminase: BE61_74950.
- Alternative to step 5: Glyoxylate <=> Glycine. L-Alanine + Glyoxylate <=> Pyruvate + Glycine (R00369, EC 2.6.1.44, 2.6.1.-). Catalysed by alanine-glyoxylate transaminase / serine-glyoxylate transaminase / serine-pyruvate transaminase: BE61_04840, BE61_39880, BE61_39900; 2-aminoadipate transaminase: BE61_74950.
Step 6: Glycine <=> L-Serine. 5,10-Methylenetetrahydrofolate + Glycine + H2O <=> Tetrahydrofolate + L-Serine (R00945, EC 2.1.2.1). Catalysed by glycine hydroxymethyltransferase: glyA (BE61_50860), glyA (BE61_54570), glyA (BE61_79470).
Step 7: L-Serine + Glyoxylate <=> Hydroxypyruvate + Glycine (R00588, EC 2.6.1.45). Catalysed by alanine-glyoxylate transaminase / serine-glyoxylate transaminase / serine-pyruvate transaminase: BE61_04840, BE61_39880, BE61_39900.
Step 8: Hydroxypyruvate <=> D-Glycerate. D-Glycerate + NAD+ <=> Hydroxypyruvate + NADH + H+ (R01388, EC 1.1.1.26, 1.1.1.81). Catalysed by glyoxylate reductase: BE61_09340; glyoxylate/hydroxypyruvate reductase: BE61_86190. Alternatively: D-Glycerate + NADP+ <=> Hydroxypyruvate + NADPH + H+ (R01392, EC 1.1.1.79, 1.1.1.81). Catalysed by glyoxylate/hydroxypyruvate reductase: BE61_86190.
Step 9: D-Glycerate <=> 3-Phospho-D-glycerate. Reaction R01514. No gene is listed for this step.
Step 10: From the product of step 7: Glycine <=> Ammonia. Reaction R01221 (gcvP, lpdA, BE61_54970, gcvT, gcvH), as in step 4 of module M00621.

KDO2-lipid A biosynthesis, Raetz pathway, LpxL-LpxM type (module M00060, partly present):
Step 1: UDP-N-acetyl-alpha-D-glucosamine <=> UDP-3-O-(3-hydroxytetradecanoyl)-N-acetylglucosamine. (3R)-3-Hydroxytetradecanoyl-[acyl-carrier protein] + UDP-N-acetyl-alpha-D-glucosamine <=> Acyl-carrier protein + UDP-3-O-(3-hydroxytetradecanoyl)-N-acetylglucosamine (R04567, EC 2.3.1.129). Catalysed by UDP-N-acetylglucosamine acyltransferase: BE61_54320.
Step 2: UDP-3-O-(3-hydroxytetradecanoyl)-N-acetylglucosamine <=> UDP-3-O-(3-hydroxytetradecanoyl)-D-glucosamine. UDP-3-O-(3-hydroxytetradecanoyl)-N-acetylglucosamine + H2O <=> UDP-3-O-(3-hydroxytetradecanoyl)-D-glucosamine + Acetate (R04587, EC 3.5.1.108). Catalysed by UDP-3-O-[3-hydroxymyristoyl] N-acetylglucosamine deacetylase: lpxC (BE61_36260).
Step 3: UDP-3-O-(3-hydroxytetradecanoyl)-D-glucosamine <=> UDP-2,3-bis(3-hydroxytetradecanoyl)glucosamine. UDP-3-O-(3-hydroxytetradecanoyl)-D-glucosamine + (3R)-3-Hydroxytetradecanoyl-[acyl-carrier protein] <=> UDP-2,3-bis(3-hydroxytetradecanoyl)glucosamine + Acyl-carrier protein (R04550, EC 2.3.1.191). Catalysed by UDP-3-O-[3-hydroxymyristoyl] glucosamine N-acyltransferase: lpxD (BE61_54290).
Step 4: UDP-2,3-bis(3-hydroxytetradecanoyl)glucosamine <=> Lipid X. UDP-2,3-bis(3-hydroxytetradecanoyl)glucosamine + H2O <=> UMP + Lipid X (R04549, EC 3.6.1.54). Catalysed by UDP-2,3-diacylglucosamine hydrolase: BE61_54330.
Step 5: UDP-2,3-bis(3-hydroxytetradecanoyl)glucosamine + Lipid X <=> Lipid A disaccharide. UDP-2,3-bis(3-hydroxytetradecanoyl)glucosamine + Lipid X <=> UDP + Lipid A disaccharide (R04606, EC 2.4.1.182). Catalysed by lipid-A-disaccharide synthase: lpxB (BE61_54340).
Step 6: Lipid A disaccharide <=> 2,3,2'3'-Tetrakis(3-hydroxytetradecanoyl)-D-glucosaminyl-1,6-beta-D-glucosamine 1,4'-bisphosphate. ATP + Lipid A disaccharide <=> ADP + 2,3,2'3'-Tetrakis(3-hydroxytetradecanoyl)-D-glucosaminyl-1,6-beta-D-glucosamine 1,4'-bisphosphate (R04657, EC 2.7.1.130). Catalysed by tetraacyldisaccharide 4'-kinase: lpxK (BE61_83200).
Step 7: 2,3,2'3'-Tetrakis(3-hydroxytetradecanoyl)-D-glucosaminyl-1,6-beta-D-glucosamine 1,4'-bisphosphate <=> 3-Deoxy-D-manno-octulosonyl-lipid IV(A). 2,3,2'3'-Tetrakis(3-hydroxytetradecanoyl)-D-glucosaminyl-1,6-beta-D-glucosamine 1,4'-bisphosphate + CMP-3-deoxy-D-manno-octulosonate <=> 3-Deoxy-D-manno-octulosonyl-lipid IV(A) + CMP (R04658, EC 2.4.99.12). Catalysed by 3-deoxy-D-manno-octulosonic-acid transferase: kdtA (BE61_83210).
Step 8: 3-Deoxy-D-manno-octulosonyl-lipid IV(A) <=> KDO2-lipid IVA. 3-Deoxy-D-manno-octulosonyl-lipid IV(A) + CMP-3-deoxy-D-manno-octulosonate <=> KDO2-lipid IVA + CMP (R05074, EC 2.4.99.13). Catalysed by 3-deoxy-D-manno-octulosonic-acid transferase: kdtA.
Step 9: KDO2-lipid IVA <=> Lauroyl-KDO2-lipid IV(A). Dodecanoyl-[acyl-carrier protein] + KDO2-lipid IVA <=> Lauroyl-KDO2-lipid IV(A) + Acyl-carrier protein (R05146, EC 2.3.1.241). Catalysed by Kdo2-lipid IVA lauroyltransferase/acyltransferase: htrB (BE61_63790).
Step 10: Lauroyl-KDO2-lipid IV(A) <=> KDO2-lipid A. Reaction R05075. No gene is listed for this step.

Methionine biosynthesis, aspartate => homoserine => methionine (module M00017, partly present):
Step 1: L-Aspartate <=> 4-Phospho-L-aspartate. Reaction R00480 (lysC, BE61_44710), as in step 1 of module M00016.
Step 2: 4-Phospho-L-aspartate <=> L-Aspartate 4-semialdehyde. Reaction R02291 (asd), as in step 2 of module M00016.
Step 3: L-Aspartate 4-semialdehyde <=> L-Homoserine. Reaction R01773 (BE61_59180), as in step 3 of module M00018. Alternatively: Reaction R01775 (BE61_59180), as in step 3 of module M00018.
Step 4: L-Homoserine <=> O-Succinyl-L-homoserine. Succinyl-CoA + L-Homoserine <=> CoA + O-Succinyl-L-homoserine (R01777, EC 2.3.1.46). Catalysed by homoserine O-acetyltransferase/O-succinyltransferase: metX (BE61_18340), metX (BE61_24020), metX (BE61_28940), BE61_67150.
Step 5: O-Succinyl-L-homoserine <=> L-Cystathionine. Reaction R03260. No gene is listed for this step.
Step 6: From the product of step 3: L-Homoserine <=> O-Phospho-L-homoserine. Reaction R01771 (thrB), as in step 4 of module M00018.
Step 7: O-Phospho-L-homoserine <=> L-Cystathionine. Reaction R13363. No gene is listed for this step.
Step 8: L-Cystathionine <=> L-Homocysteine. L-Cystathionine + H2O <=> L-Homocysteine + Ammonia + Pyruvate (R01286, EC 4.4.1.13). Catalysed by cysteine-S-conjugate beta-lyase: metC (BE61_55440).
Step 9: L-Homocysteine <=> L-Methionine. 5-Methyltetrahydrofolate + L-Homocysteine <=> Tetrahydrofolate + L-Methionine (R00946, EC 2.1.1.13). Catalysed by 5-methyltetrahydrofolate--homocysteine methyltransferase: metH (BE61_89980). Alternatively: 5-Methyltetrahydropteroyltri-L-glutamate + L-Homocysteine <=> Tetrahydropteroyltri-L-glutamate + L-Methionine (R04405, EC 2.1.1.14). Catalysed by 5-methyltetrahydropteroyltriglutamate--homocysteine methyltransferase: metE (BE61_44090), metE (BE61_77000).

Ethylmalonyl pathway (module M00373, partly present):
Step 1: Acetyl-CoA <=> Acetoacetyl-CoA. Reaction R00238 (atoB, BE61_14580, BE61_15240, BE61_24580, BE61_31560, BE61_63090, BE61_63280, BE61_71090, BE61_88370), as in step 28 of module M00087.
Step 2: Acetoacetyl-CoA <=> (R)-3-Hydroxybutanoyl-CoA. (R)-3-Hydroxybutanoyl-CoA + NADP+ <=> Acetoacetyl-CoA + NADPH + H+ (R01977, EC 1.1.1.36). Catalysed by acetoacetyl-CoA reductase: phbB (BE61_11310), phbB (BE61_21550), phbB (BE61_23340).
Step 3: (R)-3-Hydroxybutanoyl-CoA <=> Crotonoyl-CoA. (R)-3-Hydroxybutanoyl-CoA <=> Crotonoyl-CoA + H2O (R03027, EC 4.2.1.55). Catalysed by 3-hydroxybutyryl-CoA dehydratase: BE61_70120.
Step 4: Crotonoyl-CoA <=> (2S)-Ethylmalonyl-CoA. Reaction R09291. No gene is listed for this step.
Step 5: (2S)-Ethylmalonyl-CoA <=> (2R)-Ethylmalonyl-CoA (R09979, EC 5.1.99.1). Catalysed by methylmalonyl-CoA/ethylmalonyl-CoA epimerase: BE61_53980.
Step 6: (2R)-Ethylmalonyl-CoA <=> (2S)-Methylsuccinyl-CoA. Reaction R09292. No gene is listed for this step.
Step 7: (2S)-Methylsuccinyl-CoA <=> 2-Methylfumaryl-CoA. Reaction R09293. No gene is listed for this step.
Step 8: 2-Methylfumaryl-CoA <=> L-erythro-3-Methylmalyl-CoA. Reaction R05076. No gene is listed for this step.
Step 9: L-erythro-3-Methylmalyl-CoA <=> Propanoyl-CoA + Glyoxylate. Reaction R00934 (citE), as in step 15 of module M00376.
Step 10: Glyoxylate <=> L-Malyl-CoA. Reaction R00473 (citE), as in step 5 of module M00012.
Step 11: L-Malyl-CoA <=> (S)-Malate. Reaction R10612. No gene is listed for this step.
Step 12: From the product of step 9: Propanoyl-CoA <=> (S)-Methylmalonyl-CoA. Reaction R01859 (pccA, pccB, BE61_47580, mccA), as in step 1 of module M00741.
Step 13: (S)-Methylmalonyl-CoA <=> (R)-Methylmalonyl-CoA. Reaction R02765 (BE61_53980), as in step 2 of module M00741.
Step 14: (R)-Methylmalonyl-CoA <=> Succinyl-CoA. Reaction R00833 (mutA), as in step 3 of module M00741.

Phenylacetate degradation, phenylaxetate => acetyl-CoA/succinyl-CoA (module M00878, partly present):
Step 1: Phenylacetic acid <=> Phenylacetyl-CoA. ATP + Phenylacetic acid + CoA <=> AMP + Diphosphate + Phenylacetyl-CoA (R02539, EC 6.2.1.30). Catalysed by phenylacetate-CoA ligase: paaK (BE61_71430).
Step 2: Phenylacetyl-CoA <=> 2-(1,2-Epoxy-1,2-dihydrophenyl)acetyl-CoA. Phenylacetyl-CoA + Oxygen + NADPH + H+ <=> 2-(1,2-Epoxy-1,2-dihydrophenyl)acetyl-CoA + H2O + NADP+ (R09838, EC 1.14.13.149). Catalysed by ring-1,2-phenylacetyl-CoA epoxidase subunit PaaA: BE61_71490; ring-1,2-phenylacetyl-CoA epoxidase subunit PaaB: paaB (BE61_71480); ring-1,2-phenylacetyl-CoA epoxidase subunit PaaC: paaC (BE61_71470); ring-1,2-phenylacetyl-CoA epoxidase subunit PaaD: paaD (BE61_71460); ring-1,2-phenylacetyl-CoA epoxidase subunit PaaE: paaE (BE61_71450).
Step 3: 2-(1,2-Epoxy-1,2-dihydrophenyl)acetyl-CoA <=> 2-Oxepin-2(3H)-ylideneacetyl-CoA (R09837, EC 5.3.3.18). Catalysed by 2-(1,2-epoxy-1,2-dihydrophenyl)acetyl-CoA isomerase: paaG (BE61_12380), paaG (BE61_28150), BE61_33440, paaG (BE61_64840), BE61_71000, paaG (BE61_75770).
Step 4: 2-Oxepin-2(3H)-ylideneacetyl-CoA <=> 3-Oxo-5,6-dehydrosuberyl-CoA semialdehyde. 2-Oxepin-2(3H)-ylideneacetyl-CoA + H2O <=> 3-Oxo-5,6-dehydrosuberyl-CoA semialdehyde (R09836, EC 3.3.2.12). Catalysed by oxepin-CoA hydrolase / 3-oxo-5,6-dehydrosuberyl-CoA semialdehyde dehydrogenase: paaZ (BE61_28140).
Step 5: 3-Oxo-5,6-dehydrosuberyl-CoA semialdehyde <=> 3-Oxo-5,6-dehydrosuberyl-CoA. 3-Oxo-5,6-dehydrosuberyl-CoA semialdehyde + NADP+ + H2O <=> 3-Oxo-5,6-dehydrosuberyl-CoA + NADPH + H+ (R09820, EC 1.2.1.91). Catalysed by oxepin-CoA hydrolase / 3-oxo-5,6-dehydrosuberyl-CoA semialdehyde dehydrogenase: paaZ.
Step 6: 3-Oxo-5,6-dehydrosuberyl-CoA <=> 5-Carboxy-2-pentenoyl-CoA. 3-Oxo-5,6-dehydrosuberyl-CoA + CoA <=> 5-Carboxy-2-pentenoyl-CoA + Acetyl-CoA (R09839, EC 2.3.1.223). Catalysed by 2-(1,2-epoxy-1,2-dihydrophenyl)acetyl-CoA isomerase: paaG, BE61_33440, BE61_71000.
Step 7: 5-Carboxy-2-pentenoyl-CoA <=> (3S)-3-Hydroxyadipyl-CoA. 5-Carboxy-2-pentenoyl-CoA + H2O <=> (3S)-3-Hydroxyadipyl-CoA (R06942, EC 4.2.1.17). Catalysed by enoyl-CoA hydratase: fadB; 3-hydroxyacyl-CoA dehydrogenase / enoyl-CoA hydratase / 3-hydroxybutyryl-CoA epimerase: fadB, fadJ.
Step 8: (3S)-3-Hydroxyadipyl-CoA <=> 3-Oxoadipyl-CoA. (3S)-3-Hydroxyadipyl-CoA + NAD+ <=> 3-Oxoadipyl-CoA + NADH + H+ (R06941, EC 1.1.1.157, 1.1.1.35). Catalysed by 3-hydroxybutyryl-CoA dehydrogenase: hbd (BE61_17970), BE61_57780; 3-hydroxyacyl-CoA dehydrogenase / enoyl-CoA hydratase / 3-hydroxybutyryl-CoA epimerase: fadB, fadJ.
Step 9: 3-Oxoadipyl-CoA <=> Succinyl-CoA. Succinyl-CoA + Acetyl-CoA <=> CoA + 3-Oxoadipyl-CoA (R00829, EC 2.3.1.16). Catalysed by acetyl-CoA acyltransferase: atoB, BE61_14580, BE61_24580, BE61_31560, BE61_88370.

Riboflavin biosynthesis, plants and bacteria, GTP => riboflavin/FMN/FAD (module M00125, partly present):
Step 1: GTP <=> 2,5-Diamino-6-(5-phospho-D-ribosylamino)pyrimidin-4(3H)-one. GTP + 4 H2O <=> Formate + 2,5-Diamino-6-(5-phospho-D-ribosylamino)pyrimidin-4(3H)-one + 2 Orthophosphate (R00425, EC 3.5.4.25). Catalysed by 3,4-dihydroxy 2-butanone 4-phosphate synthase / GTP cyclohydrolase II: ribA (BE61_74920).
Step 2: 2,5-Diamino-6-(5-phospho-D-ribosylamino)pyrimidin-4(3H)-one <=> 5-Amino-6-(5'-phosphoribosylamino)uracil. 2,5-Diamino-6-(5-phospho-D-ribosylamino)pyrimidin-4(3H)-one + H2O <=> 5-Amino-6-(5'-phosphoribosylamino)uracil + Ammonia (R03459, EC 3.5.4.26). Catalysed by diaminohydroxyphosphoribosylaminopyrimidine deaminase / 5-amino-6-(5-phosphoribosylamino)uracil reductase: ribD (BE61_50880).
